One subsystem of NausubeliERTm2 (maureencarey/paradigm), a genome-scale metabolic model of an organism or community that the file does not name: 7 reactions and 5 genes.
The model file names no subsystems; reactions are grouped by the subsystem or pathway that their identifiers have in BiGG, VMH, KEGG or MetaCyc, so a group may be only a fragment of its pathway.

1. NTP2
   DATP + H2O => DADP + H+ + Phosphate  (cytosol)
   Genes: NERG_02472-t26_1-p1

2. DTTP nucleotidohydrolase, EC 3.6.1.39, 3.6.1.5
   DTTP + H2O => DTDP + H+ + Phosphate  (cytosol)
   Genes: NERG_02054-t26_1-p1 or NERG_02472-t26_1-p1

3. 5-Methylcytosine aminohydrolase, EC 3.5.4.1
   5-Methylcytosine + H2O + H+ => Ammonium + Thymine  (cytosol)
   Genes: NERG_01215-t26_1-p1

4. NTP8, EC 3.6.1.39
   DUTP + H2O => DUDP + H+ + Phosphate  (cytosol)
   Genes: NERG_02472-t26_1-p1

5. CTP synthase  NH3, EC 6.3.4.2
   ATP + Ammonium + UTP => ADP + CTP + 2 H+ + Phosphate  (cytosol)
   Genes: NERG_01627-t26_1-p1

6. CMP deaminase, EC 3.5.4.12
   CMP + H2O + H+ => Ammonium + UMP  (cytosol)
   Genes: NERG_00905-t26_1-p1

7. NTP6, EC 3.6.1.15
   DCTP + H2O => DCDP + H+ + Phosphate  (cytosol)
   Genes: NERG_02472-t26_1-p1

Genes: NERG_02472-t26_1-p1, NERG_02054-t26_1-p1, NERG_01215-t26_1-p1, NERG_01627-t26_1-p1, NERG_00905-t26_1-p1

Subsystem: Nucleotide Metabolism